Glycerophospholipid metabolism in Acinetobacter baumannii ZWS1219 (part 1 of 2)
Subsystem of AGORA2 Acinetobacter baumannii ZWS1219, a genome-scale metabolic model of Acinetobacter baumannii ZWS1219, version 2.01. It holds 182 reactions and 24 genes.

reaction | equation | compartment | EC | gene rule | PMID
AIHPDCOATA: 14-methyl-hexa-decanoyl-ACP[acyl-carrier-protein] transferase | 14-methyl-hexa-decanoyl-ACP + Coenzyme A <=> acyl carrier protein + fa12coa,Anteiso-C17:0 CoA Anteisoheptadecanoyl-CoA | cytosol | 2.3.1.180 | B837_RS27225 or B837_RS23510 | -
2MBCOATA: 2-methylbutanoyl-CoA[acyl-carrier-protein] transferase | 2-methylbutanoyl-CoA(4-) + acyl carrier protein <=> 2-methylbutanoyl-ACP,2-methylbutyryl-ACP + Coenzyme A | cytosol | 2.3.1.180 | B837_RS23510 or B837_RS27225 | -
AIPDCOATA: 12-methyl-tetra-decanoyl-ACP[acyl-carrier-protein] transferase | 12-methyl-tetra-decanoyl-ACP + Coenzyme A <=> acyl carrier protein + fa4coa,Anteiso-C15:0 CoA Anteisopentadecanoyl-CoA | cytosol | 2.3.1.180 | B837_RS27225 or B837_RS23510 | -
IBCOATA: 2-methylpropionyl-CoA[acyl-carrier-protein] transferase | acyl carrier protein + isobutyryl-CoA(4-) <=> 2-methylpropionyl-ACP,isobutyryl-ACP + Coenzyme A | cytosol | 2.3.1.180 | B837_RS23510 or B837_RS27225 | -
IHDCOATA: 14-methyl-pentadecanoyl-ACP[acyl-carrier-protein] transferase | 14-methyl-pentadecanoyl-ACP + Coenzyme A <=> acyl carrier protein + fa6coa,Iso-C16:0 CoA Isohexadecanoyl-CoA | cytosol | 2.3.1.180 | B837_RS23510 or B837_RS27225 | -
IHPDCOATA: 15-methyl-hexa-decanoyl-ACP[acyl-carrier-protein] transferase | 15-methyl-hexa-decanoyl-ACP + Coenzyme A <=> acyl carrier protein + fa11coa, Iso-C17:0 CoA Isoheptadecanoyl-CoA | cytosol | 2.3.1.180 | B837_RS23510 or B837_RS27225 | -
IPDCOATA: 13-methyl-tetra-decanoyl-ACP[acyl-carrier-protein] transferase | 13-methyl-tetra-decanoyl-ACP + Coenzyme A <=> acyl carrier protein + fa3coa,Iso-C15:0 CoA Isopentadecanoyl-CoA | cytosol | 2.3.1.180 | B837_RS27225 or B837_RS23510 | -
ITDCOATA: 12-methyl-tridecanoyl-ACP[acyl-carrier-protein] transferase | 12-methyl-tridecanoyl-ACP + Coenzyme A <=> acyl carrier protein + fa1coa,Iso-C14:0 CoA Isotetradecanoyl-CoA | cytosol | 2.3.1.180 | B837_RS23510 or B837_RS27225 | -
IVCOATA: 3-methylbutanoyl-CoA[acyl-carrier-protein] transferase | acyl carrier protein + Isovaleryl-CoA <=> 3-methylbutanoyl-ACP,isovaleryl-ACP + Coenzyme A | cytosol | 2.3.1.180 | B837_RS27225 or B837_RS23510 | -
PMTCOATA: hexadecanoyl-ACP[acyl-carrier-protein] transferase | Coenzyme A + Palmitoyl-ACP (n-C16:0ACP) <=> acyl carrier protein + Palmitoyl-CoA (n-C16:0CoA) | cytosol | 2.3.1.180 | B837_RS27225 or B837_RS23510 | -
STCOATA: stearyl-ACP[acyl-carrier-protein] transferase | Coenzyme A + Octadecanoyl-ACP (n-C18:0ACP) <=> acyl carrier protein + Stearoyl-CoA (n-C18:0CoA) | cytosol | 2.3.1.180 | B837_RS23510 or B837_RS27225 | -
TDCOATA: tetradecanoyl-ACP[acyl-carrier-protein] transferase | Coenzyme A + Myristoyl-ACP (n-C14:0ACP) <=> acyl carrier protein + Tetradecanoyl-CoA (n-C14:0CoA) | cytosol | 2.3.1.180 | B837_RS27225 or B837_RS23510 | -
ACOAAGPAT140: myristoyl-1-acylglycerol-3-phosphate O-acyltransferase | 1-tetradecanoyl-sn-glycerol 3-phosphate + Tetradecanoyl-CoA (n-C14:0CoA) => Coenzyme A + 1,2-ditetradecanoyl-sn-glycerol 3-phosphate | cytosol | 2.3.1.51 | B837_RS33705 or B837_RS34640 | -
DASYN140: CDP-diacylglycerol synthetase (n-C14:0) | CTP + proton + 1,2-ditetradecanoyl-sn-glycerol 3-phosphate => CDP-1,2-ditetradecanoylglycerol + Diphosphate | cytosol | 2.7.7.41 | B837_RS30320 | -
PGSA140: Phosphatidylglycerol synthase (n-C14:0) | CDP-1,2-ditetradecanoylglycerol + Glycerol 3-phosphate => CMP + proton + Phosphatidylglycerophosphate (ditetradecanoyl, n-C14:0) | cytosol | 2.7.8.5 | B837_RS21185 | -
PGPP140: phosphatidylglycerol phosphate phosphatase (n-C14:0) | Water + Phosphatidylglycerophosphate (ditetradecanoyl, n-C14:0) => Phosphatidylglycerol (ditetradecanoyl, n-C14:0) + hydrogenphosphate | cytosol | 3.1.3.27 | B837_RS36665 | -
CLPNS140: myristoyl-cardiolipin synthase | 2 Phosphatidylglycerol (ditetradecanoyl, n-C14:0) <=> cardiolipin (tetratetradecanoyl, n-C14:0) + Glycerol | cytosol | 2.7.8.- | B837_RS28910 or B837_RS34635 | -
CLPNS160: palmitoyl-cardiolipin synthase | 2 Phosphatidylglycerol (dihexadecanoyl, n-C16:0) <=> cardiolipin (tetrahexadecanoyl, n-C16:0) + Glycerol | cytosol | 2.7.8.- | B837_RS28910 or B837_RS34635 | -
CLPNS180: stearoyl-cardiolipin synthase | 2 Phosphatidylglycerol (dioctadecanoyl, n-C18:0) <=> cardiolipin (tetraoctadecanoyl, n-C18:0) + Glycerol | cytosol | 2.7.8.- | B837_RS28910 or B837_RS34635 | -
CLPNSAI15: anteisopentadecanoyl-cardiolipin synthase | 2 Phosphatidylglycerol (12-methyl-tetradecanoyl, anteiso-C15) <=> cardiolipin (12-methyl-tetradecanoyl, anteiso-C15) + Glycerol | cytosol | 2.7.8.- | B837_RS28910 or B837_RS34635 | -
CLPNSAI17: anteisoheptadecanoyl-cardiolipin synthase | 2 Phosphatidylglycerol (14-methyl-hexadecanoyl, anteiso-C17) <=> cardiolipin (14-methyl-hexadecanoyl, anteiso-C17) + Glycerol | cytosol | 2.7.8.- | B837_RS28910 or B837_RS34635 | -
CLPNSI14: isotetradecanoyl-cardiolipin synthase | 2 Phosphatidylglycerol (12-methyltridecanoyl, iso-C14) <=> cardiolipin (12-methyl-tridecanoyl, iso-C14) + Glycerol | cytosol | 2.7.8.- | B837_RS28910 or B837_RS34635 | -
CLPNSI15: isopentadecanoyl-cardiolipin synthase | 2 Phosphatidylglycerol (13-methyltetradecanoyl, iso-C15) <=> cardiolipin (13-methyl-tetradecanoyl, iso-C15) + Glycerol | cytosol | 2.7.8.- | B837_RS28910 or B837_RS34635 | -
CLPNSI16: isohexadecanoyl-cardiolipin synthase | 2 Phosphatidylglycerol (14-methylpentadecanoyl, iso-C16) <=> cardiolipin (14-methyl-pentadecanoyl, iso-C16) + Glycerol | cytosol | 2.7.8.- | B837_RS34635 or B837_RS28910 | -
CLPNSI17: isoheptadecanoyl-cardiolipin synthase | 2 Phosphatidylglycerol (15-methyl-hexadecanoyl, iso-C17) <=> cardiolipin (15-methyl-hexadecanoyl, iso-C17) + Glycerol | cytosol | 2.7.8.- | B837_RS28910 or B837_RS34635 | -
GLYK: Glycerol Kinase | ATP + Glycerol => ADP + Glycerol 3-phosphate + proton | cytosol | 2.7.1.30 | B837_RS33275 | -
G3PAT120: glycerol-3-phosphate acyltransferase (C12:0) | Dodecanoyl-ACP (n-C12:0ACP) + Glycerol 3-phosphate => 1-acyl-sn-glycerol 3-phosphate(2-) + acyl carrier protein | cytosol | 2.3.1.15 | B837_RS35150 | -
AGPAT120: 1-tetradecanoyl-sn-glycerol 3-phosphate O-acyltransferase (n-C12:0) | 1-acyl-sn-glycerol 3-phosphate(2-) + Dodecanoyl-ACP (n-C12:0ACP) => acyl carrier protein + 1,2-didodecanoyl-sn-glycerol 3-phosphate | cytosol | 2.3.1.51 | B837_RS33705 or B837_RS34640 | -
DASYN120: CDP-diacylglycerol synthetase (n-C12:0) | CTP + proton + 1,2-didodecanoyl-sn-glycerol 3-phosphate => CDP-1,2-didodecanoylglycerol + Diphosphate | cytosol | 2.7.7.41 | B837_RS30320 | -
PGSA120: Phosphatidylglycerol synthase (n-C12:0) | CDP-1,2-didodecanoylglycerol + Glycerol 3-phosphate => CMP + proton + Phosphatidylglycerophosphate (didodecanoyl, n-C12:0) | cytosol | 2.7.8.5 | B837_RS21185 | -
PGPP120: phosphatidylglycerol phosphate phosphatase (n-C14:0) | Water + Phosphatidylglycerophosphate (didodecanoyl, n-C12:0) => Phosphatidylglycerol (didodecanoyl, n-C12:0) + hydrogenphosphate | cytosol | 3.1.3.27 | B837_RS36665 | -
PSSA120: Phosphatidylserine syntase (n-C12:0) | CDP-1,2-didodecanoylglycerol + L-serine => CMP + proton + phosphatidylserine (didodecanoyl, n-C12:0) | cytosol | 2.7.8.8 | B837_RS34770 | -
PSD120: Phosphatidylserine decarboxylase (n-C12:0) | proton + phosphatidylserine (didodecanoyl, n-C12:0) => Carbon dioxide + phosphatidylethanolamine (didodecanoyl, n-C12:0) | cytosol | 4.1.1.65 | B837_RS36605 | -
LPLIPAL1A120: Lysophospholipase L1 (2-acylglycerophosphotidate, n-C12:0) | 1-acyl-sn-glycerol 3-phosphate(2-) + Water => laurate + Glycerol 3-phosphate + proton | cytosol | 3.1.1.5 | B837_RS30770 or B837_RS31620 or B837_RS30500 or B837_RS31830 | -
G3PAT140: glycerol-3-phosphate acyltransferase (C14:0) | Glycerol 3-phosphate + Myristoyl-ACP (n-C14:0ACP) => 1-tetradecanoyl-sn-glycerol 3-phosphate + acyl carrier protein | cytosol | 2.3.1.15 | B837_RS35150 | -
AGPAT140: 1-tetradecanoyl-sn-glycerol 3-phosphate O-acyltransferase (n-C14:0) | 1-tetradecanoyl-sn-glycerol 3-phosphate + Myristoyl-ACP (n-C14:0ACP) => acyl carrier protein + 1,2-ditetradecanoyl-sn-glycerol 3-phosphate | cytosol | 2.3.1.51 | B837_RS33705 or B837_RS34640 | -
LPLIPAL1A140: Lysophospholipase L1 (2-acylglycerophosphotidate, n-C14:0) | 1-tetradecanoyl-sn-glycerol 3-phosphate + Water => Glycerol 3-phosphate + proton + tetradecanoate (n-C14:0) | cytosol | 3.1.1.5 | B837_RS31830 or B837_RS30500 or B837_RS31620 or B837_RS30770 | -
G3PAT141: glycerol-3-phosphate acyltransferase (C14:1) | Glycerol 3-phosphate + cis-tetradec-7-enoyl-[acyl-carrier protein] (n-C14:1) => 1-tetradec-7-enoyl-sn-glycerol 3-phosphate + acyl carrier protein | cytosol | 2.3.1.15 | B837_RS35150 | -
AGPAT141: 1-tetradec-7-enoyl-sn-glycerol 3-phosphate O-acyltransferase (n-C14:1) | 1-tetradec-7-enoyl-sn-glycerol 3-phosphate + cis-tetradec-7-enoyl-[acyl-carrier protein] (n-C14:1) => acyl carrier protein + 1,2-ditetradec-7-enoyl-sn-glycerol 3-phosphate | cytosol | 2.3.1.51 | B837_RS33705 or B837_RS34640 | -
DASYN141: CDP-diacylglycerol synthetase (n-C14:1) | CTP + proton + 1,2-ditetradec-7-enoyl-sn-glycerol 3-phosphate => CDP-1,2-ditetradec-7-enoylglycerol + Diphosphate | cytosol | 2.7.7.41 | B837_RS30320 | -
PGSA141: Phosphatidylglycerol synthase (n-C14:1) | CDP-1,2-ditetradec-7-enoylglycerol + Glycerol 3-phosphate => CMP + proton + Phosphatidylglycerophosphate (ditetradec-7-enoyl, n-C14:1) | cytosol | 2.7.8.5 | B837_RS21185 | -
PGPP141: phosphatidylglycerol phosphate phosphatase (n-C14:1) | Water + Phosphatidylglycerophosphate (ditetradec-7-enoyl, n-C14:1) => Phosphatidylglycerol (ditetradec-7-enoyl, n-C14:1) + hydrogenphosphate | cytosol | 3.1.3.27 | B837_RS36665 | -
PSSA141: Phosphatidylserine syntase (n-C14:1) | CDP-1,2-ditetradec-7-enoylglycerol + L-serine => CMP + proton + phosphatidylserine (ditetradec-7-enoyl, n-C14:1) | cytosol | 2.7.8.8 | B837_RS34770 | -
PSD141: Phosphatidylserine decarboxylase (n-C14:1) | proton + phosphatidylserine (ditetradec-7-enoyl, n-C14:1) => Carbon dioxide + phosphatidylethanolamine (ditetradec-7-enoyl, n-C14:1) | cytosol | 4.1.1.65 | B837_RS36605 | -
LPLIPAL1A141: Lysophospholipase L1 (2-acylglycerophosphotidate, n-C14:1) | 1-tetradec-7-enoyl-sn-glycerol 3-phosphate + Water => Glycerol 3-phosphate + proton + tetradecenoate (n-C14:1) | cytosol | 3.1.1.5 | B837_RS30770 or B837_RS30500 or B837_RS31620 or B837_RS31830 | -
G3PAT160: glycerol-3-phosphate acyltransferase (C16:0) | Glycerol 3-phosphate + Palmitoyl-ACP (n-C16:0ACP) => 1-hexadecanoyl-sn-glycerol 3-phosphate + acyl carrier protein | cytosol | 2.3.1.15 | B837_RS35150 | -
ACOAAGPAT160: palmitoyl-1-acylglycerol-3-phosphate O-acyltransferase | 1-hexadecanoyl-sn-glycerol 3-phosphate + Palmitoyl-CoA (n-C16:0CoA) => Coenzyme A + 1,2-dihexadecanoyl-sn-glycerol 3-phosphate | cytosol | 2.3.1.51 | B837_RS33705 or B837_RS34640 | -
DASYN160: CDP-diacylglycerol synthetase (n-C16:0) | CTP + proton + 1,2-dihexadecanoyl-sn-glycerol 3-phosphate => CDP-1,2-dihexadecanoylglycerol + Diphosphate | cytosol | 2.7.7.41 | B837_RS30320 | -
PGSA160: Phosphatidylglycerol synthase (n-C16:0) | CDP-1,2-dihexadecanoylglycerol + Glycerol 3-phosphate => CMP + proton + Phosphatidylglycerophosphate (dihexadecanoyl, n-C16:0) | cytosol | 2.7.8.5 | B837_RS21185 | -
PGPP160: phosphatidylglycerol phosphate phosphatase (n-C16:0) | Water + Phosphatidylglycerophosphate (dihexadecanoyl, n-C16:0) => Phosphatidylglycerol (dihexadecanoyl, n-C16:0) + hydrogenphosphate | cytosol | 3.1.3.27 | B837_RS36665 | -
PSSA160: Phosphatidylserine syntase (n-C16:0) | CDP-1,2-dihexadecanoylglycerol + L-serine => CMP + proton + phosphatidylserine (dihexadecanoyl, n-C16:0) | cytosol | 2.7.8.8 | B837_RS34770 | -
PSD160: Phosphatidylserine decarboxylase (n-C16:0) | proton + phosphatidylserine (dihexadecanoyl, n-C16:0) => Carbon dioxide + phosphatidylethanolamine (dihexadecanoyl, n-C16:0) | cytosol | 4.1.1.65 | B837_RS36605 | -
AGPAT160: 1-hexadecanoyl-sn-glycerol 3-phosphate O-acyltransferase (n-C16:0) | 1-hexadecanoyl-sn-glycerol 3-phosphate + Palmitoyl-ACP (n-C16:0ACP) => acyl carrier protein + 1,2-dihexadecanoyl-sn-glycerol 3-phosphate | cytosol | 2.3.1.51 | B837_RS33705 or B837_RS34640 | -
LPLIPAL1A160: Lysophospholipase L1 (2-acylglycerophosphotidate, n-C16:0) | 1-hexadecanoyl-sn-glycerol 3-phosphate + Water => Glycerol 3-phosphate + proton + Hexadecanoate (n-C16:0) | cytosol | 3.1.1.5 | B837_RS31830 or B837_RS31620 or B837_RS30500 or B837_RS30770 | -
G3PAT161: glycerol-3-phosphate acyltransferase (C16:1) | Glycerol 3-phosphate + cis-hexadec-9-enoyl-[acyl-carrier protein] (n-C16:1) => 1-hexadec-9-enoyl-sn-glycerol 3-phosphate + acyl carrier protein | cytosol | 2.3.1.15 | B837_RS35150 | -
AGPAT161: 1-hexadec-7-enoyl-sn-glycerol 3-phosphate O-acyltransferase (n-C16:1) | 1-hexadec-9-enoyl-sn-glycerol 3-phosphate + cis-hexadec-9-enoyl-[acyl-carrier protein] (n-C16:1) => acyl carrier protein + 1,2-dihexadec-9-enoyl-sn-glycerol 3-phosphate | cytosol | 2.3.1.51 | B837_RS34640 or B837_RS33705 | -
DASYN161: CDP-diacylglycerol synthetase (n-C16:1) | CTP + proton + 1,2-dihexadec-9-enoyl-sn-glycerol 3-phosphate => CDP-1,2-dihexadec-9-enoylglycerol + Diphosphate | cytosol | 2.7.7.41 | B837_RS30320 | -
PGSA161: Phosphatidylglycerol synthase (n-C16:1) | CDP-1,2-dihexadec-9-enoylglycerol + Glycerol 3-phosphate => CMP + proton + Phosphatidylglycerophosphate (dihexadec-9-enoyl, n-C16:1) | cytosol | 2.7.8.5 | B837_RS21185 | -
PGPP161: phosphatidylglycerol phosphate phosphatase (n-C16:1) | Water + Phosphatidylglycerophosphate (dihexadec-9-enoyl, n-C16:1) => Phosphatidylglycerol (dihexadec-9-enoyl, n-C16:1) + hydrogenphosphate | cytosol | 3.1.3.27 | B837_RS36665 | -
PSSA161: Phosphatidylserine syntase (n-C16:1) | CDP-1,2-dihexadec-9-enoylglycerol + L-serine => CMP + proton + phosphatidylserine (dihexadec-9-enoyl, n-C16:1) | cytosol | 2.7.8.8 | B837_RS34770 | -
PSD161: Phosphatidylserine decarboxylase (n-C16:1) | proton + phosphatidylserine (dihexadec-9-enoyl, n-C16:1) => Carbon dioxide + phosphatidylethanolamine (dihexadec-9enoyl, n-C16:1) | cytosol | 4.1.1.65 | B837_RS36605 | -
LPLIPAL1A161: Lysophospholipase L1 (2-acylglycerophosphotidate, n-C16:1) | 1-hexadec-9-enoyl-sn-glycerol 3-phosphate + Water => Glycerol 3-phosphate + proton + Hexadecenoate (n-C16:1) | cytosol | 3.1.1.5 | B837_RS31830 or B837_RS31620 or B837_RS30500 or B837_RS30770 | -
G3PAT180: glycerol-3-phosphate acyltransferase (C18:0) | Glycerol 3-phosphate + Octadecanoyl-ACP (n-C18:0ACP) => 1-octadecanoyl-sn-glycerol 3-phosphate + acyl carrier protein | cytosol | 2.3.1.15 | B837_RS35150 | -
ACOAAGPAT180: stearoyl-1-acylglycerol-3-phosphate O-acyltransferase | 1-octadecanoyl-sn-glycerol 3-phosphate + Stearoyl-CoA (n-C18:0CoA) => Coenzyme A + 1,2-dioctadecanoyl-sn-glycerol 3-phosphate | cytosol | 2.3.1.51 | B837_RS34640 or B837_RS33705 | -
DASYN180: CDP-diacylglycerol synthetase (n-C18:0) | CTP + proton + 1,2-dioctadecanoyl-sn-glycerol 3-phosphate => CDP-1,2-dioctadecanoylglycerol + Diphosphate | cytosol | 2.7.7.41 | B837_RS30320 | -
PGSA180: Phosphatidylglycerol synthase (n-C18:0) | CDP-1,2-dioctadecanoylglycerol + Glycerol 3-phosphate => CMP + proton + Phosphatidylglycerophosphate (dioctadecanoyl, n-C18:0) | cytosol | 2.7.8.5 | B837_RS21185 | -
PGPP180: phosphatidylglycerol phosphate phosphatase (n-C18:0) | Water + Phosphatidylglycerophosphate (dioctadecanoyl, n-C18:0) => Phosphatidylglycerol (dioctadecanoyl, n-C18:0) + hydrogenphosphate | cytosol | 3.1.3.27 | B837_RS36665 | -
PSSA180: Phosphatidylserine syntase (n-C18:0) | CDP-1,2-dioctadecanoylglycerol + L-serine => CMP + proton + phosphatidylserine (dioctadecanoyl, n-C18:0) | cytosol | 2.7.8.8 | B837_RS34770 | -
PSD180: Phosphatidylserine decarboxylase (n-C18:0) | proton + phosphatidylserine (dioctadecanoyl, n-C18:0) => Carbon dioxide + phosphatidylethanolamine (dioctadecanoyl, n-C18:0) | cytosol | 4.1.1.65 | B837_RS36605 | -
AGPAT180: 1-octadecanoyl-sn-glycerol 3-phosphate O-acyltransferase (n-C18:0) | 1-octadecanoyl-sn-glycerol 3-phosphate + Octadecanoyl-ACP (n-C18:0ACP) => acyl carrier protein + 1,2-dioctadecanoyl-sn-glycerol 3-phosphate | cytosol | 2.3.1.51 | B837_RS34640 or B837_RS33705 | -
LPLIPAL1A180: Lysophospholipase L1 (2-acylglycerophosphotidate, n-C18:0) | 1-octadecanoyl-sn-glycerol 3-phosphate + Water => Glycerol 3-phosphate + proton + octadecanoate (n-C18:0) | cytosol | 3.1.1.5 | B837_RS30770 or B837_RS31830 or B837_RS30500 or B837_RS31620 | -
G3PAT181: glycerol-3-phosphate acyltransferase (C18:1) | Glycerol 3-phosphate + cis-octadec-11-enoyl-[acyl-carrier protein] (n-C18:1) => 1-octadec-11-enoyl-sn-glycerol 3-phosphate + acyl carrier protein | cytosol | 2.3.1.15 | B837_RS35150 | -
AGPAT181: 1-octadec-7-enoyl-sn-glycerol 3-phosphate O-acyltransferase (n-C18:1) | 1-octadec-11-enoyl-sn-glycerol 3-phosphate + cis-octadec-11-enoyl-[acyl-carrier protein] (n-C18:1) => acyl carrier protein + 1,2-dioctadec-11-enoyl-sn-glycerol 3-phosphate | cytosol | 2.3.1.51 | B837_RS33705 or B837_RS34640 | -
DASYN181: CDP-diacylglycerol synthetase (n-C18:1) | CTP + proton + 1,2-dioctadec-11-enoyl-sn-glycerol 3-phosphate => CDP-1,2-dioctadec-11-enoylglycerol + Diphosphate | cytosol | 2.7.7.41 | B837_RS30320 | -
PGSA181: Phosphatidylglycerol synthase (n-C18:1) | CDP-1,2-dioctadec-11-enoylglycerol + Glycerol 3-phosphate => CMP + proton + Phosphatidylglycerophosphate (dioctadec-11-enoyl, n-C18:1) | cytosol | 2.7.8.5 | B837_RS21185 | -
PGPP181: phosphatidylglycerol phosphate phosphatase (n-C18:1) | Water + Phosphatidylglycerophosphate (dioctadec-11-enoyl, n-C18:1) => Phosphatidylglycerol (dioctadec-11-enoyl, n-C18:1) + hydrogenphosphate | cytosol | 3.1.3.27 | B837_RS36665 | -
PSSA181: Phosphatidylserine syntase (n-C18:1) | CDP-1,2-dioctadec-11-enoylglycerol + L-serine => CMP + proton + phosphatidylserine (dioctadec-11-enoyl, n-C18:1) | cytosol | 2.7.8.8 | B837_RS34770 | -
PSD181: Phosphatidylserine decarboxylase (n-C18:1) | proton + phosphatidylserine (dioctadec-11-enoyl, n-C18:1) => Carbon dioxide + phosphatidylethanolamine (dioctadec-11-enoyl, n-C18:1) | cytosol | 4.1.1.65 | B837_RS36605 | -
LPLIPAL1A181: Lysophospholipase L1 (2-acylglycerophosphotidate, n-C18:1) | 1-octadec-11-enoyl-sn-glycerol 3-phosphate + Water => Glycerol 3-phosphate + proton + octadecenoate (n-C18:1) | cytosol | 3.1.1.5 | B837_RS31620 or B837_RS30500 or B837_RS31830 or B837_RS30770 | -
G3PATAI15: anteisopentadecanoyl-glycerol-3-phosphate O-acyltransferase | fa4coa,Anteiso-C15:0 CoA Anteisopentadecanoyl-CoA + Glycerol 3-phosphate + proton => 1-anteisopentadecanoyl-sn-glycerol 3-phosphate (12-methyl-tetradecanoyl, anteiso-C15) + Coenzyme A | cytosol | 2.3.1.15 | B837_RS35150 | -
ACOAAGPATAI15: anteisopentadecanoyl-1-acylglycerol-3-phosphate O-acyltransferase | 1-anteisopentadecanoyl-sn-glycerol 3-phosphate (12-methyl-tetradecanoyl, anteiso-C15) + fa4coa,Anteiso-C15:0 CoA Anteisopentadecanoyl-CoA => Coenzyme A + proton + 1,2-dianteisopentadecanoyl-sn-glycerol 3-phosphate (12-methyl-tetradecanoyl, anteiso-C15) | cytosol | 2.3.1.51 | B837_RS33705 or B837_RS34640 | -
DASYNAI15: anteisopentadecanoyl-phosphatidate cytidylyltransferase | CTP + proton + 1,2-dianteisopentadecanoyl-sn-glycerol 3-phosphate (12-methyl-tetradecanoyl, anteiso-C15) => CDP-1,2-dianteisopentadecanoylglycerol (12-methyl-tetradecanoyl, anteiso-C15) + Diphosphate | cytosol | 2.7.7.41 | B837_RS30320 | -
PGSAAI15: anteisopentadecanoyl-CDPdiacylglycerolsn-glycerol-3-phosphate 3-phosphatidyltransferase | CDP-1,2-dianteisopentadecanoylglycerol (12-methyl-tetradecanoyl, anteiso-C15) + Glycerol 3-phosphate => CMP + proton + Phosphatidylglycerophosphate (12-methyl-tetradecanoyl, anteiso-C15) | cytosol | 2.7.8.5 | B837_RS21185 | -
PGPPAI15: anteisopentadecanoyl-Phosphatidylglycerophosphate phosphohydrolase | Water + Phosphatidylglycerophosphate (12-methyl-tetradecanoyl, anteiso-C15) => Phosphatidylglycerol (12-methyl-tetradecanoyl, anteiso-C15) + hydrogenphosphate | cytosol | 3.1.3.27 | B837_RS36665 | -
PSSAAI15: anteisopentadecanoyl-CDPdiacylglycerol-serine O-phosphatidyltransferase | CDP-1,2-dianteisopentadecanoylglycerol (12-methyl-tetradecanoyl, anteiso-C15) + L-serine => CMP + proton + Phosphatidylserine (12-methyl-tetradecanoyl, anteiso-C15) | cytosol | 2.7.8.8 | B837_RS34770 | -
PSDAI15: anteisopentadecanoyl-phosphatidylserine decarboxylase | proton + Phosphatidylserine (12-methyl-tetradecanoyl, anteiso-C15) => Carbon dioxide + Phosphatidylethanolamine (12-methyl-tetradecanoyl, anteiso-C15) | cytosol | 4.1.1.65 | B837_RS36605 | -
G3PATAI17: anteisoheptadecanoyl-glycerol-3-phosphate O-acyltransferase | fa12coa,Anteiso-C17:0 CoA Anteisoheptadecanoyl-CoA + Glycerol 3-phosphate => 1-anteisoheptadecanoyl-sn-glycerol 3-phosphate (14-methyl-hexadecanoyl, anteiso-C17) + Coenzyme A | cytosol | 2.3.1.15 | B837_RS35150 | -
ACOAAGPATAI17: anteisoheptadecanoyl-1-acylglycerol-3-phosphate O-acyltransferase | 1-anteisoheptadecanoyl-sn-glycerol 3-phosphate (14-methyl-hexadecanoyl, anteiso-C17) + fa12coa,Anteiso-C17:0 CoA Anteisoheptadecanoyl-CoA => Coenzyme A + 1,2-dianteisoheptadecanoyl-sn-glycerol 3-phosphate (14-methyl-hexadecanoyl, anteiso-C17) | cytosol | 2.3.1.51 | B837_RS33705 or B837_RS34640 | -
DASYNAI17: anteisoheptadecanoyl-phosphatidate cytidylyltransferase | CTP + proton + 1,2-dianteisoheptadecanoyl-sn-glycerol 3-phosphate (14-methyl-hexadecanoyl, anteiso-C17) => CDP-1,2-dianteisoheptadecanoylglycerol (14-methyl-hexadecanoyl, anteiso-C17) + Diphosphate | cytosol | 2.7.7.41 | B837_RS30320 | -
PGSAAI17: anteisoheptadecanoyl-CDPdiacylglycerolsn-glycerol-3-phosphate 3-phosphatidyltransferase | CDP-1,2-dianteisoheptadecanoylglycerol (14-methyl-hexadecanoyl, anteiso-C17) + Glycerol 3-phosphate => CMP + proton + Phosphatidylglycerophosphate (14-methyl-hexadecanoyl, anteiso-C17) | cytosol | 2.7.8.5 | B837_RS21185 | -
PGPPAI17: anteisoheptadecanoyl-Phosphatidylglycerophosphate phosphohydrolase | Water + Phosphatidylglycerophosphate (14-methyl-hexadecanoyl, anteiso-C17) => Phosphatidylglycerol (14-methyl-hexadecanoyl, anteiso-C17) + hydrogenphosphate | cytosol | 3.1.3.27 | B837_RS36665 | -
PSSAAI17: anteisoheptadecanoyl-CDPdiacylglycerol-serine O-phosphatidyltransferase | CDP-1,2-dianteisoheptadecanoylglycerol (14-methyl-hexadecanoyl, anteiso-C17) + L-serine => CMP + proton + Phosphatidylserine (14-methyl-hexadecanoyl, anteiso-C17) | cytosol | 2.7.8.8 | B837_RS34770 | -
PSDAI17: anteisoheptadecanoyl-phosphatidylserine decarboxylase | proton + Phosphatidylserine (14-methyl-hexadecanoyl, anteiso-C17) => Carbon dioxide + Phosphatidylethanolamine (14-methyl-hexadecanoyl, anteiso-C17) | cytosol | 4.1.1.65 | B837_RS36605 | -
G3PATI14: isotetradecanoyl-glycerol-3-phosphate O-acyltransferase | Glycerol 3-phosphate + proton + fa1coa,Iso-C14:0 CoA Isotetradecanoyl-CoA => 1-isotetradecanoyl-sn-glycerol 3-phosphate (12-methyl-tridecanoyl, iso-C14) + Coenzyme A | cytosol | 2.3.1.15 | B837_RS35150 | -
ACOAAGPATI14: isotetradecanoyl-1-acylglycerol-3-phosphate O-acyltransferase | 1-isotetradecanoyl-sn-glycerol 3-phosphate (12-methyl-tridecanoyl, iso-C14) + fa1coa,Iso-C14:0 CoA Isotetradecanoyl-CoA => Coenzyme A + proton + 1,2-diisotetradecanoyl-sn-glycerol 3-phosphate (12-methyl-tridecanoyl, iso-C14) | cytosol | 2.3.1.51 | B837_RS34640 or B837_RS33705 | -